400673.7 (emmamglass/PATHGENN): Butanoate metabolism
Organism: Legionella pneumophila str. Corby
3 reactions and 3 genes.
The model file names no subsystems; reactions are grouped by the subsystem or pathway that their identifiers have in BiGG, VMH, KEGG or MetaCyc, so a group may be only a fragment of its pathway.
The model names genes by KEGG entries, such as bdq:CIK05_08245. These are probably homologs, not this organism's own genes.

1. (S,S)-Butane-2,3-diol:NAD+ oxidoreductase, EC 1.1.1.76
   (S,S)-2,3-Butanediol + NAD <-> NADH + H+ + ACTN  (cytosol)
   Genes: bdq:CIK05_08245 or svl:Strvi_1607

2. Acetoin:NAD+ oxidoreductase, EC 1.1.1.-, 1.1.1.304, 1.1.1.5
   ACTN + NAD <-> DTYL + NADH + H+  (cytosol)
   Genes: bdq:CIK05_08245 or svl:Strvi_1607

3. Acetoacetate:CoA ligase (AMP-forming), EC 6.2.1.16
   ATP + CoA + Acetoacetate -> PPi + AMP + H+ + Acetoacetyl-CoA  (cytosol)
   Genes: lpc:LPC_1275